One subsystem of f_prausnitzii-checkpoint (TimBlokker/Metabolic_modeling), a genome-scale metabolic model of an organism or community that the file does not name: 3 reactions.
The model file names no subsystems; reactions are grouped by the subsystem or pathway that their identifiers have in BiGG, VMH, KEGG or MetaCyc, so a group may be only a fragment of its pathway.

reaction | equation | compartment | EC | gene rule | PMID
calcium transport via ABC system | H2O [cytosolic] + ATP(4-) [cytosolic] + Calcium [extracellular] => H+ [cytosolic] + phosphate [cytosolic] + ADP [cytosolic] + Calcium [cytosolic] | several | 3.6.3, 3.6.3.8 | - | -
succinate dehyrdogenase | FADH2 + Ubiquinone-8 <=> FAD + Ubiquinol-8 | cytosolic | - | - | -
succinate dehydrogenase (irreversible) | Succinate + Ubiquinone-8 => Fumarate + Ubiquinol-8 | cytosolic | - | - | -

Subsystem: Oxidative Phosphorylation